A KEGG organism pathway
Organism: Ehrlichia ruminantium Gardel (Prokaryotes > Bacteria > Alphaproteobacteria > Ehrlichia)
Projected from a reference pathway through KEGG orthologs, so not all of it need apply to this organism.

Genes:
tolC (ERGA_CDS_08150): Outer membrane protein tolC precursor [K12340]
secD (ERGA_CDS_08880): Protein-export membrane protein secD [K03072]
secF (ERGA_CDS_00550): Protein-export membrane protein SECF [K03074]
ERGA_CDS_01590: Hypothetical protein [K03073]
ERGA_CDS_01100: Hypothetical protein [K03075]
secY (ERGA_CDS_06100): Preprotein translocase secY subunit [K03076]
ERGA_CDS_08130: Conserved hypothetical protein (may be related to translocase) [K03210]
yidC (ERGA_CDS_03140): 60 kD inner-membrane protein [K03217]
secA (ERGA_CDS_09200): Preprotein translocase secA subunit [K03070; EC 7.4.2.8]
ftsY (ERGA_CDS_08930): Cell division protein ftsY homolog [K03110]
secB (ERGA_CDS_07740): Protein-export protein secB [K03071]
ffh (ERGA_CDS_05580): Signal recognition particle protein [K03106; EC 3.6.5.4]
ERGA_CDS_03240: Hypothetical protein [K03116]
tatC (ERGA_CDS_04840): SEC-independent protein translocase protein TatC [K03118]
ERGA_CDS_05410: Conserved hypothetical protein [K03198]
trbG (ERGA_CDS_00160): Probable conjugal transfer protein trbG precursor [K03204]
trbG (ERGA_CDS_07840): Probable conjugal transfer protein TRBG precursor [K03204]
ERGA_CDS_05370: Conserved hypothetical protein [K03201]
ERGA_CDS_05390: Conserved hypothetical protein [K03201]
ERGA_CDS_05380: Conserved hypothetical protein [K03201]
ERGA_CDS_00170: Conserved hypothetical protein [K03203]
virB8 (ERGA_CDS_04520): VirB8 protein [K03203]
virB10 (ERGA_CDS_00150): VirB10 protein [K03195]
virB4 (ERGA_CDS_08350): VirB4 protein [K03199; EC 7.4.2.8]
virB4 (ERGA_CDS_05400): VIRB4 protein precursor [K03199; EC 7.4.2.8]
virB11 (ERGA_CDS_00140): VirB11 protein [K03196; EC 7.4.2.8]
virD4 (ERGA_CDS_00130): Putative virD4 protein [K03205; EC 7.4.2.8]

The pathway described above: Bacterial secretion system - Ehrlichia ruminantium Gardel
KEGG pathway erg03070
Class: Environmental Information Processing > Membrane transport

Gram-negative bacteria secrete a wide range of proteins whose functions include biogenesis of organelles, such as pilli and flagella, nutrient acquisition, virulence, and efflux of drugs and other toxins. Six distinct secretion systems have been shown to mediate protein export through the inner and outer membranes of Gram-negative bacteria. These pathways are highly conserved throughout the Gram-negative bacterial species. In Gram-positive bacteria, secreted proteins are commonly translocated across the single membrane by the Sec pathway or the two-arginine (Tat) pathway.
